Cardiolipin Biosynthesis CL(18:1(9Z)/22:5(4Z,7Z,10Z,13Z,16Z)/22:5(7Z,10Z,13Z,16Z,19Z)/22:5(4Z,7Z,10Z,13Z,16Z)) (SMP0029192, PW030069)

Organism: Homo sapiens
Category: Metabolic

Description
Cardiolipin (CL) is an important component of the inner mitochondrial membrane where it constitutes about 20% of the total lipid composition. It is essential for the optimal function of numerous enzymes that are involved in mitochondrial energy metabolism. (Wikipedia) Cardiolipin biosynthesis occurs mainly in the mitochondria, but there also exists an alternative synthesis route for CDP-diacylglycerol that takes place in the endoplasmic reticulum. This second route may supplement this pathway. All membrane-localized enzymes are coloured dark green in the image. First, dihydroxyacetone phosphate (or glycerone phosphate) from glycolysis is used by the cytosolic enzyme glycerol-3-phosphate dehydrogenase [NAD(+)] to synthesize sn-glycerol 3-phosphate. Second, the mitochondrial outer membrane enzyme glycerol-3-phosphate acyltransferase esterifies an acyl-group to the sn-1 position of sn-glycerol 3-phosphate to form 1-acyl-sn-glycerol 3-phosphate (lysophosphatidic acid or LPA). Third, the enzyme 1-acyl-sn-glycerol-3-phosphate acyltransferase converts LPA into phosphatidic acid (PA or 1,2-diacyl-sn-glycerol 3-phosphate) by esterifying an acyl-group to the sn-2 position of the glycerol backbone. PA is then transferred to the inner mitochondrial membrane to continue cardiolipin synthesis. Fourth, magnesium-dependent phosphatidate cytidylyltransferase catalyzes the conversion of PA into CDP-diacylglycerol. Fifth, CDP-diacylglycerol--glycerol-3-phosphate 3-phosphatidyltransferase synthesizes phosphatidylglycerophosphate (PGP). Sixth, phosphatidylglycerophosphatase and protein-tyrosine phosphatase dephosphorylates PGP to form phosphatidylglycerol (PG). Last, cardiolipin synthase catalyzes the synthesis of cardiolipin by transferring a phosphatidyl group from a second CDP-diacylglycerol to PG. It requires a divalent metal cation cofactor.

Proteins
Phosphatidate cytidylyltransferase 2 (CDS2, O95674); Cardiolipin synthase (CRLS1, Q9UJA2); CDP-diacylglycerol--glycerol-3-phosphate 3-phosphatidyltransferase, mitochondrial (PGS1, Q32NB8); Glycerol-3-phosphate acyltransferase 1, mitochondrial (GPAM, Q9HCL2); Glycerol-3-phosphate dehydrogenase [NAD(+)], cytoplasmic (GPD1, P21695); Phosphatidylglycerophosphatase and protein-tyrosine phosphatase 1 (PTPMT1, Q8WUK0); 1-acyl-sn-glycerol-3-phosphate acyltransferase epsilon (AGPAT5, Q9NUQ2)

Metabolites
CDP-DG(18:1(9Z)/22:5(4Z,7Z,10Z,13Z,16Z)); CDP-DG(22:5(7Z,10Z,13Z,16Z,19Z)/22:5(4Z,7Z,10Z,13Z,16Z)); CL(18:1(9Z)/22:5(4Z,7Z,10Z,13Z,16Z)/22:5(7Z,10Z,13Z,16Z,19Z)/22:5(4Z,7Z,10Z,13Z,16Z)); Coenzyme A; Cytidine monophosphate; Cytidine triphosphate; Dihydroxyacetone phosphate; Glycerol 3-phosphate; Hydrogen Ion; LPA(18:1(9Z)/0:0); NAD; NADH; Oleoyl-CoA; Osbondoyl-CoA; PA(18:1(9Z)/22:5(4Z,7Z,10Z,13Z,16Z)); PG(18:1(9Z)/22:5(4Z,7Z,10Z,13Z,16Z)); PGP(18:1(9Z)/22:5(4Z,7Z,10Z,13Z,16Z)); Phosphate; Pyrophosphate; Water

Steps
1. NADH + Dihydroxyacetone phosphate + Hydrogen Ion => NAD + Glycerol 3-phosphate; enzyme: Glycerol-3-phosphate dehydrogenase [NAD(+)], cytoplasmic (GPD1)
2. Oleoyl-CoA + Glycerol 3-phosphate => Coenzyme A + LPA(18:1(9Z)/0:0); enzyme: Glycerol-3-phosphate acyltransferase 1, mitochondrial (GPAM)
3. Osbondoyl-CoA + LPA(18:1(9Z)/0:0) => Coenzyme A + PA(18:1(9Z)/22:5(4Z,7Z,10Z,13Z,16Z)); enzyme: 1-acyl-sn-glycerol-3-phosphate acyltransferase epsilon (AGPAT5)
4. Cytidine triphosphate + PA(18:1(9Z)/22:5(4Z,7Z,10Z,13Z,16Z)) => CDP-DG(18:1(9Z)/22:5(4Z,7Z,10Z,13Z,16Z)) + Pyrophosphate; enzyme: Phosphatidate cytidylyltransferase 2 (CDS2); EC 2.7.7.41
5. CDP-DG(18:1(9Z)/22:5(4Z,7Z,10Z,13Z,16Z)) + Glycerol 3-phosphate => Cytidine monophosphate + PGP(18:1(9Z)/22:5(4Z,7Z,10Z,13Z,16Z)); enzyme: CDP-diacylglycerol--glycerol-3-phosphate 3-phosphatidyltransferase, mitochondrial (PGS1); EC 2.7.8.5
6. Water + PGP(18:1(9Z)/22:5(4Z,7Z,10Z,13Z,16Z)) => PG(18:1(9Z)/22:5(4Z,7Z,10Z,13Z,16Z)) + Phosphate; enzyme: Phosphatidylglycerophosphatase and protein-tyrosine phosphatase 1 (PTPMT1)
7. PG(18:1(9Z)/22:5(4Z,7Z,10Z,13Z,16Z)) + CDP-DG(22:5(7Z,10Z,13Z,16Z,19Z)/22:5(4Z,7Z,10Z,13Z,16Z)) => Cytidine monophosphate + CL(18:1(9Z)/22:5(4Z,7Z,10Z,13Z,16Z)/22:5(7Z,10Z,13Z,16Z,19Z)/22:5(4Z,7Z,10Z,13Z,16Z)); enzyme: Cardiolipin synthase (CRLS1)

Linked pathways
Glycolysis via Dihydroxyacetone phosphate

References
PMID 16678169, PMID 21173190, PMID 22409430, PMID 18238778, PMID 16460752, PMID 24549054, PMID 7772607, PMID 14702039, PMID 17974005